1637507.0 (lanl/friendlyNets): Riboflavin metabolism
Organism: Heliobacterium sp. N15.MGS-306
10 reactions and 5 genes.
The model file names no subsystems; reactions are grouped by the subsystem or pathway that their identifiers have in BiGG, VMH, KEGG or MetaCyc, so a group may be only a fragment of its pathway.

1. D-ribulose 5-phosphate formate-lyase (L-3,4-dihydroxybutan-2-one 4-phosphate-forming), EC 4.1.99.12
   D-Ribulose5-phosphate -> Formate + 3-4-dihydroxy-2-butanone4-phosphate + H+  (cytosol)
   Genes: MBC9783336.1

2. 5-amino-6-(D-ribitylamino)uracil butanedionetransferase, EC 2.5.1.78
   4--1-D-Ribitylamino-5-aminouracil + 3-4-dihydroxy-2-butanone4-phosphate -> 6-7-Dimethyl-8--1-D-ribityllumazine + 2 H2O + Phosphate + H+  (cytosol)
   Genes: MBC9783337.1

3. 6,7-Dimethyl-8-(1-D-ribityl)lumazine:6,7-dimethyl-8-(1-D-ribityl)lumazine 2,3-butanediyltransferase, EC 2.5.1.9
   H+ + 2 6-7-Dimethyl-8--1-D-ribityllumazine -> Riboflavin + 4--1-D-Ribitylamino-5-aminouracil  (cytosol)
   Genes: MBC9783335.1

4. ATP:riboflavin 5'-phosphotransferase, EC 2.7.1.26
   Riboflavin + ATP -> FMN + ADP + H+  (cytosol)
   Genes: MBC9786037.1

5. ATP:FMN adenylyltransferase, EC 2.7.7.2
   ATP + FMN -> PPi + FAD  (cytosol)
   Genes: MBC9786037.1

6. GTP 7,8-8,9-dihydrolase (diphosphate-forming), EC 3.5.4.25
   3 H2O + GTP -> 2,5-Diamino-6-(5'-phosphoribosylamino)-4-pyrimidineone + PPi + Formate + 3 H+  (cytosol)
   Genes: MBC9783336.1

7. 2,5-Diamino-6-hydroxy-4-(5-phosphoribosylamino)-pyrimidine 2-aminohydrolase, EC 3.5.4.26
   H2O + H+ + 2,5-Diamino-6-(5'-phosphoribosylamino)-4-pyrimidineone -> 5-Amino-6--5-phosphoribosylaminouracil + NH3  (cytosol)
   Genes: MBC9783334.1

8. 5-amino-6-(5-phosphoribitylamino)uracil:NADP+ 1'-oxidoreductase, EC 1.1.1.193
   5-Amino-6--5-phosphoribitylaminouracil + NADP <-> NADPH + H+ + 5-Amino-6--5-phosphoribosylaminouracil  (cytosol)
   Genes: MBC9783334.1

9. 2,5-diamino-6-(5-phospho-D-ribitylamino)pyrimidin-4(3H)-one:NAD+ 1'-oxidoreductase, EC 1.1.1.302
   NADH + H+ + 2,5-Diamino-6-(5'-phosphoribosylamino)-4-pyrimidineone -> NAD + 2,5-diamino-6-ribitylamino-4(3H)-pyrimidinone 5'-phosphate  (cytosol)

10. 2,5-diamino-6-ribitylamino-4(3H)-pyrimidinone 5'-phosphate deaminase, EC 3.5.4.-
   2,5-diamino-6-ribitylamino-4(3H)-pyrimidinone 5'-phosphate + H2O + H+ -> NH3 + 5-Amino-6--5-phosphoribitylaminouracil  (cytosol)
   Genes: MBC9783334.1

Genes: MBC9783336.1, MBC9786037.1, MBC9783337.1, MBC9783335.1, MBC9783334.1